Riboflavin, FMN and FAD metabolism in Flavobacterium johnsoniae UW101
Subsystem of Flavobacterium_johnsonia_johnsoniae_UW101_SEED_model (yw595/SEED), a genome-scale metabolic model of Flavobacterium johnsoniae UW101. It holds 8 reactions and 6 genes.

1. GTP 7,8-8,9-dihydrolase (pyrophosphate-forming), EC 3.5.4.25
   3 H2O + GTP -> PPi + Formate + H+ + 2,5-Diamino-6-(5'-phosphoribosylamino)-4-pyrimidineone  (cytosol)
   Genes: peg.2099

2. 2,5-Diamino-6-hydroxy-4-(5-phosphoribosylamino)-pyrimidine, EC 3.5.4.26
   H2O + H+ + 2,5-Diamino-6-(5'-phosphoribosylamino)-4-pyrimidineone -> NH3 + 5-Amino-6--5-phosphoribosylaminouracil  (cytosol)
   Genes: peg.1

3. 5-amino-6-(5-phosphoribitylamino)uracil:NADP+ 1'-oxidoreductase, EC 1.1.1.193
   NADP + 5-Amino-6--5-phosphoribitylaminouracil <-> NADPH + H+ + 5-Amino-6--5-phosphoribosylaminouracil  (cytosol)
   Genes: peg.1

4. 3,4-Dihydroxy-2-butanone 4-phosphate synthase, EC 4.1.99.12
   D-Ribulose5-phosphate -> Formate + H+ + 3-4-dihydroxy-2-butanone4-phosphate  (cytosol)
   Genes: peg.4033

5. 6,7-Dimethyl-8-(1-D-ribityl)lumazine:6,7-dimethyl-8-(1-D-ribityl), EC 2.5.1.78
   4--1-D-Ribitylamino-5-aminouracil + 3-4-dihydroxy-2-butanone4-phosphate <-> 2 H2O + Phosphate + H+ + 6-7-Dimethyl-8--1-D-ribityllumazine  (cytosol)
   Genes: peg.211

6. 6,7-Dimethyl-8-(1-D-ribityl)lumazine:6,7-dimethyl-8-(1-D-ribityl), EC 2.5.1.9
   2 6-7-Dimethyl-8--1-D-ribityllumazine -> Riboflavin + 4--1-D-Ribitylamino-5-aminouracil  (cytosol)
   Genes: peg.647

7. ATP:riboflavin 5'-phosphotransferase, EC 2.7.1.26
   ATP + Riboflavin <-> ADP + FMN  (cytosol)
   Genes: peg.795

8. ATP:FMN adenylyltransferase, EC 2.7.7.2
   ATP + FMN -> PPi + FAD  (cytosol)
   Genes: peg.795